One subsystem of iIS312_Trypomastigote (SBRG/bigg_models_data), a genome-scale metabolic model of an organism or community that the file does not name: 7 reactions and 8 genes.

- 2 Methyl 3 acetoacetyl CoA + CoA => Acetyl-CoA + Propanoyl CoA in the mitochondria. acetyl-CoA C-acyltransferase (2-Methyl-3-acetoacetyl-CoA) (EC 2.3.1.16, 2.3.1.9), encoded by TCDM_04889 or TCDM_08701.
- 4 Methyl 2 oxopentanoate + H+ + Lipoamide C8H15NOS2 => S 3 Methylbutanoyl dihydrolipoamide + CO2 in the mitochondria. 3-methyl-2-oxobutanoate dehydrogenase (2-methylpropanoyl-transferring)., encoded by TCDM_03721 and TCDM_04186. Closed in the default model.
- S 3 Methylbutanoyl dihydrolipoamide + CoA => Dihydrolipoamide C8H17NOS2 + Isovaleryl CoA in the mitochondria. S-(3-Methylbutanoyl)-dihydrolipoamide, encoded by TCDM_07278. Closed in the default model.
- FAD + Isovaleryl CoA => 3 Methylbut 2 enoyl CoA + FADH2 in the mitochondria. isovaleryl-coA dehydrogenase (EC 1.3.8.4, 1.3.8.7, 1.3.99.10), encoded by TCDM_08009.
- 3 Methylbut 2 enoyl CoA + ATP C10H12N5O13P3 + Bicarbonate => 3 Methylglutaconyl CoA + ADP C10H12N5O10P2 + H+ + Phosphate in the mitochondria. Methylcrotonoyl-CoA carboxylase, encoded by TCDM_00642. Closed in the default model.
- H2O + S 3 Hydroxyisobutyryl CoA => 3 Hydroxy 2 methylpropanoate + CoA + 2 H+ in the mitochondria. 3-hydroxyisobutyryl-CoA hydrolase, encoded by TCDM_02731.
- 3 Methylglutaconyl CoA + H2O <=> Hydroxymethylglutaryl CoA in the cytosol. methylglutaconyl-CoA hydratase, no gene assigned.

Genes: TCDM_04889, TCDM_08701, TCDM_03721, TCDM_04186, TCDM_08009, TCDM_00642, TCDM_02731, TCDM_07278

Subsystem: *Valine, leucine, and isoleucine degradation